Reactions with no subsystem in Yarrowia lipolytica CLIB122 (part 1 of 3)
Subsystem of blankName (SysBioChalmers/Yarrowia_Multifactor), a genome-scale metabolic model of Yarrowia lipolytica CLIB122. It holds 1000 reactions and 894 genes.

1. taurcholate via ABC system
   ATP [cytoplasm] + H2O [cytoplasm] + taurocholic acid [cytoplasm] => H+_p+1 [cytoplasm] + ADP [cytoplasm] + phosphate [cytoplasm] + taurocholic acid [vacuole] Closed in the default model.

2. 4-amino-5-hydroxymethyl-2-methylpyrimidine synthetase
   2 H+_p+1 + 5'-phosphoribosyl-5-aminoimidazole + 0.826397 prot_standard => glycolaldehyde + phosphate + 4-amino-5-hydroxymethyl-2-methylpyrimidine  (cytoplasm)

3. ATP deamination
   H+_p+1 + ATP + H2O => ammonium + ITP  (cytoplasm)

4. dATP deamination
   H+_p+1 + H2O + dATP => ammonium + dITP  (cytoplasm)

5. ADP deamination
   H+_p+1 + ADP + H2O => ammonium + IDP  (cytoplasm)

6. dADP deamination
   H+_p+1 + H2O + dADP => ammonium + dIDP  (cytoplasm)

7. L-2-amino-3-oxobutanoate decarboxylation (spontaneous)
   H+_p+1 + L-2-amino-3-oxobutanoate => aminoacetone + CO2  (cytoplasm)

8. thiazole phosphate synthesis (ribose 5-phosphate)
   H+_p+1 + L-glycine + L-cysteine + O-acetyl-L-homoserine + ribose-5-phosphate + 0.826397 prot_standard => gamma-aminobutyrate + acetate + 3 H2O + ammonium + pyruvate + 4-methyl-5-(2-phosphonooxyethyl)thiazole + CO2  (cytoplasm)

9. thiazole phosphate synthesis (xylulose 5-phosphate)
   H+_p+1 + L-glycine + L-cysteine + O-acetyl-L-homoserine + D-xylulose 5-phosphate + 0.826397 prot_standard => gamma-aminobutyrate + acetate + 3 H2O + ammonium + pyruvate + 4-methyl-5-(2-phosphonooxyethyl)thiazole + CO2  (cytoplasm)

10. alcohol dehydrogenase, (acetaldehyde to ethanol)
   H+_p+1 + NADH + acetaldehyde + 0.00294087 prot_Q6CGT5 => NAD + ethanol  (cytoplasm)
   Genes: YALI0A16379g

11. L-1-pyrroline-3-hydroxy-5-carboxylate spontaneous conversion to L-4-hydroxyglutamate semialdehyde
   H2O + H+_p+1 + 1-pyrroline-3-hydroxy-5-carboxylic acid => L-4-hydroxyglutamic semialdehyde  (mitochondrion)

12. spontaneous 2-amino-3-carboxymuconate-6-semialdehyde to quinolinate
   2-amino-3-carboxymuconate-6-semialdehyde => H2O + quinolinate  (cytoplasm)

13. reduced glutathione via ABC system
   ATP [cytoplasm] + H2O [cytoplasm] + glutathione [cytoplasm] => H+_p+1 [cytoplasm] + ADP [cytoplasm] + phosphate [cytoplasm] + glutathione [vacuole] Closed in the default model.

14. carbohydrate pseudoreaction
   1.62381 (1-3)-beta-D-glucan + 0.405951 mannan + 0.0118076 trehalose + 1.49464 chitin_H2O(C8H13NO5)n => 1.72123 carbohydrate  (cytoplasm)

15. biomass pseudoreaction
   21.2862 ATP + protein + lipids + carbohydrate + DNA + RNA + ion + 21.2862 H2O => 21.2862 H+_p+1 + biomass + 21.2862 ADP + 21.2862 phosphate  (cytoplasm)

16. ion pseudoreaction
   0.02 sulphate => ion  (cytoplasm)

17. usage_prot_A0A1D8ND08
   prot_pool => prot_A0A1D8ND08  (cytoplasm)
   Genes: YALI1D03865g

18. usage_prot_B5FVA8
   prot_pool => prot_B5FVA8  (cytoplasm)
   Genes: YALI0B01771g

19. usage_prot_B5FVB8
   => prot_B5FVB8  (cytoplasm)
   Genes: YALI0B21527g

20. usage_prot_B5FVG3
   => prot_B5FVG3  (cytoplasm)
   Genes: YALI0E32164g

21. usage_prot_B5FVG6
   => prot_B5FVG6  (cytoplasm)
   Genes: YALI0E32736g

22. usage_prot_B5FVH7
   prot_pool => prot_B5FVH7  (cytoplasm)
   Genes: YALI0E12628g

23. usage_prot_B5RSK7
   => prot_B5RSK7  (cytoplasm)
   Genes: YALI0F04114g

24. usage_prot_F2Z5Z3
   => prot_F2Z5Z3  (cytoplasm)
   Genes: YALI0A10659g

25. usage_prot_F2Z5Z5
   => prot_F2Z5Z5  (cytoplasm)
   Genes: YALI0B07667g

26. usage_prot_F2Z5Z7
   prot_pool => prot_F2Z5Z7  (cytoplasm)
   Genes: YALI0B09361g

27. usage_prot_F2Z623
   prot_pool => prot_F2Z623  (cytoplasm)
   Genes: YALI0B01848g

28. usage_prot_F2Z627
   => prot_F2Z627  (cytoplasm)
   Genes: YALI0E27654g

29. usage_prot_F2Z630
   => prot_F2Z630  (cytoplasm)
   Genes: YALI0C23859g

30. usage_prot_F2Z650
   => prot_F2Z650  (cytoplasm)
   Genes: YALI0E01056g

31. usage_prot_F2Z653
   prot_pool => prot_F2Z653  (cytoplasm)
   Genes: YALI0A08998g

32. usage_prot_F2Z672
   => prot_F2Z672  (cytoplasm)
   Genes: YALI0B22308g

33. usage_prot_F2Z678
   => prot_F2Z678  (cytoplasm)
   Genes: YALI0E17787g

34. usage_prot_F2Z685
   prot_pool => prot_F2Z685  (cytoplasm)
   Genes: YALI0A20350g

35. usage_prot_F2Z694
   => prot_F2Z694  (cytoplasm)
   Genes: YALI0D08228g

36. usage_prot_F2Z695
   prot_pool => prot_F2Z695  (cytoplasm)
   Genes: YALI0F19712g

37. usage_prot_F2Z697
   prot_pool => prot_F2Z697  (cytoplasm)
   Genes: YALI0C22616g

38. usage_prot_F2Z699
   => prot_F2Z699  (cytoplasm)
   Genes: YALI0F25135g

39. usage_prot_F2Z6C9
   => prot_F2Z6C9  (cytoplasm)
   Genes: YALI0D04422g

40. usage_prot_F2Z6G2
   => prot_F2Z6G2  (cytoplasm)
   Genes: YALI0B11330g

41. usage_prot_F2Z6H3
   => prot_F2Z6H3  (cytoplasm)
   Genes: YALI0B13816g

42. usage_prot_F2Z6I5
   => prot_F2Z6I5  (cytoplasm)
   Genes: YALI0E15378g

43. usage_prot_F2Z6J3
   => prot_F2Z6J3  (cytoplasm)
   Genes: YALI0F01320g

44. usage_prot_F2Z6J4
   => prot_F2Z6J4  (cytoplasm)
   Genes: YALI0A09042g

45. usage_prot_O74932
   => prot_O74932  (cytoplasm)
   Genes: YALI0E14685g

46. usage_prot_O74934
   prot_pool => prot_O74934  (cytoplasm)
   Genes: YALI0E32835g

47. usage_prot_O74935
   => prot_O74935  (cytoplasm)
   Genes: YALI0F10857g

48. usage_prot_O74936
   => prot_O74936  (cytoplasm)
   Genes: YALI0D24750g

49. usage_prot_P18120
   => prot_P18120  (cytoplasm)
   Genes: YALI0C00407g

50. usage_prot_P29407
   => prot_P29407  (cytoplasm)
   Genes: YALI0D12400g

51. usage_prot_P30614
   => prot_P30614  (cytoplasm)
   Genes: YALI0F09185g

52. usage_prot_P34229
   => prot_P34229  (cytoplasm)
   Genes: YALI0B15059g

53. usage_prot_P38997
   => prot_P38997  (cytoplasm)
   Genes: YALI0B15444g

54. usage_prot_P41555
   => prot_P41555  (cytoplasm)
   Genes: YALI0C16885g

55. usage_prot_P41923
   => prot_P41923  (cytoplasm)
   Genes: YALI0F21527g

56. usage_prot_P41943
   => prot_P41943  (cytoplasm)
   Genes: YALI0C23617g

57. usage_prot_P59680
   => prot_P59680  (cytoplasm)
   Genes: YALI0D16357g

58. usage_prot_Q05493
   => prot_Q05493  (cytoplasm)
   Genes: YALI0E18568g

59. usage_prot_Q12725
   => prot_Q12725  (cytoplasm)
   Genes: YALI0F05390g

60. usage_prot_Q12726
   => prot_Q12726  (cytoplasm)
   Genes: YALI0F31075g

61. usage_prot_Q6BZP5
   => prot_Q6BZP5  (cytoplasm)
   Genes: YALI0F31999g

62. usage_prot_Q6BZQ3
   => prot_Q6BZQ3  (cytoplasm)
   Genes: YALI0F31735g

63. ribonucleotide reductase
   ADP [nucleus] + TRX1 [nucleus] + 0.260271 prot_Q6BZQ3 [cytoplasm] => H2O [nucleus] + dADP [nucleus] + TRX1-disulphide [nucleus]
   Genes: YALI0F31735g

64. ribonucleotide reductase
   TRX1 [nucleus] + CDP [nucleus] + 0.213388 prot_Q6BZQ3 [cytoplasm] => H2O [nucleus] + TRX1-disulphide [nucleus] + dCDP [nucleus]
   Genes: YALI0F31735g

65. ribonucleotide reductase
   TRX1 [nucleus] + GDP [nucleus] + 0.383501 prot_Q6BZQ3 [cytoplasm] => H2O [nucleus] + TRX1-disulphide [nucleus] + dGDP [nucleus]
   Genes: YALI0F31735g

66. usage_prot_Q6BZS4
   => prot_Q6BZS4  (cytoplasm)
   Genes: YALI0F31273g

67. usage_prot_Q6BZT1
   => prot_Q6BZT1  (cytoplasm)
   Genes: YALI0F31119g

68. usage_prot_Q6BZT7
   => prot_Q6BZT7  (cytoplasm)
   Genes: YALI0F30987g

69. usage_prot_Q6BZU4
   prot_pool => prot_Q6BZU4  (cytoplasm)
   Genes: YALI0F30833g

70. usage_prot_Q6BZU5
   => prot_Q6BZU5  (cytoplasm)
   Genes: YALI0F30811g

71. usage_prot_Q6BZU8
   => prot_Q6BZU8  (cytoplasm)
   Genes: YALI0F30745g

72. usage_prot_Q6BZV1
   => prot_Q6BZV1  (cytoplasm)
   Genes: YALI0F30679g

73. usage_prot_Q6BZV6
   prot_pool => prot_Q6BZV6  (cytoplasm)
   Genes: YALI0F30569g

74. usage_prot_Q6BZW0
   => prot_Q6BZW0  (cytoplasm)
   Genes: YALI0F30481g

75. usage_prot_Q6BZW6
   => prot_Q6BZW6  (cytoplasm)
   Genes: YALI0F30349g

76. usage_prot_Q6BZX6
   => prot_Q6BZX6  (cytoplasm)
   Genes: YALI0F30129g

77. usage_prot_Q6BZX9
   => prot_Q6BZX9  (cytoplasm)
   Genes: YALI0F30063g

78. usage_prot_Q6BZY1
   => prot_Q6BZY1  (cytoplasm)
   Genes: YALI0F30019g

79. usage_prot_Q6BZY3
   prot_pool => prot_Q6BZY3  (cytoplasm)
   Genes: YALI0F29975g

80. usage_prot_Q6BZY8
   => prot_Q6BZY8  (cytoplasm)
   Genes: YALI0F29843g

81. usage_prot_Q6BZZ0
   prot_pool => prot_Q6BZZ0  (cytoplasm)
   Genes: YALI0F29711g

82. usage_prot_Q6BZZ4
   prot_pool => prot_Q6BZZ4  (cytoplasm)
   Genes: YALI0F29623g

83. usage_prot_Q6BZZ9
   => prot_Q6BZZ9  (cytoplasm)
   Genes: YALI0F29337g

84. usage_prot_Q6C009
   prot_pool => prot_Q6C009  (cytoplasm)
   Genes: YALI0F28765g

85. usage_prot_Q6C012
   => prot_Q6C012  (cytoplasm)
   Genes: YALI0F28655g

86. usage_prot_Q6C025
   prot_pool => prot_Q6C025  (cytoplasm)
   Genes: YALI0F28369g

87. usage_prot_Q6C031
   prot_pool => prot_Q6C031  (cytoplasm)
   Genes: YALI0F28193g

88. usage_prot_Q6C045
   => prot_Q6C045  (cytoplasm)
   Genes: YALI0F27885g

89. usage_prot_Q6C055
   => prot_Q6C055  (cytoplasm)
   Genes: YALI0F27665g

90. usage_prot_Q6C071
   => prot_Q6C071  (cytoplasm)
   Genes: YALI0F27313g

91. usage_prot_Q6C074
   => prot_Q6C074  (cytoplasm)
   Genes: YALI0F27247g

92. usage_prot_Q6C090
   prot_pool => prot_Q6C090  (cytoplasm)
   Genes: YALI0F26785g

93. lysoPA phosphatase, cytoplasm
   1-acyl-sn-glycerol 3-phosphate + H2O + 0.0105005 prot_Q6C090 => 1-monoglyceride + phosphate  (cytoplasm)
   Genes: YALI0F26785g

94. usage_prot_Q6C097
   => prot_Q6C097  (cytoplasm)
   Genes: YALI0F26609g

95. usage_prot_Q6C098
   => prot_Q6C098  (cytoplasm)
   Genes: YALI0F26587g

96. usage_prot_Q6C0A1
   => prot_Q6C0A1  (cytoplasm)
   Genes: YALI0F26521g

97. usage_prot_Q6C0A4
   prot_pool => prot_Q6C0A4  (cytoplasm)
   Genes: YALI0F26455g

98. usage_prot_Q6C0A5
   => prot_Q6C0A5  (cytoplasm)
   Genes: YALI0F26433g

99. usage_prot_Q6C0B0
   => prot_Q6C0B0  (cytoplasm)
   Genes: YALI0F26323g

100. usage_prot_Q6C0B4
   => prot_Q6C0B4  (cytoplasm)
   Genes: YALI0F26191g

101. usage_prot_Q6C0B7
   => prot_Q6C0B7  (cytoplasm)
   Genes: YALI0F26125g

102. usage_prot_Q6C0C8
   => prot_Q6C0C8  (cytoplasm)
   Genes: YALI0F25817g

103. usage_prot_Q6C0C9
   => prot_Q6C0C9  (cytoplasm)
   Genes: YALI0F25795g

104. usage_prot_Q6C0D6
   prot_pool => prot_Q6C0D6  (cytoplasm)
   Genes: YALI0F25641g

105. usage_prot_Q6C0D8
   prot_pool => prot_Q6C0D8  (cytoplasm)
   Genes: YALI0F25597g

106. usage_prot_Q6C0E0
   prot_pool => prot_Q6C0E0  (cytoplasm)
   Genes: YALI0F25553g

107. usage_prot_Q6C0G0
   => prot_Q6C0G0  (cytoplasm)
   Genes: YALI0F25047g

108. usage_prot_Q6C0G2
   => prot_Q6C0G2  (cytoplasm)
   Genes: YALI0F25003g

109. usage_prot_Q6C0G5
   => prot_Q6C0G5  (cytoplasm)
   Genes: YALI0F24937g

110. usage_prot_Q6C0G7
   => prot_Q6C0G7  (cytoplasm)
   Genes: YALI0F24893g

111. usage_prot_Q6C0H4
   prot_pool => prot_Q6C0H4  (cytoplasm)
   Genes: YALI0F24673g

112. usage_prot_Q6C0H5
   => prot_Q6C0H5  (cytoplasm)
   Genes: YALI0F24651g

113. usage_prot_Q6C0I1
   => prot_Q6C0I1  (cytoplasm)
   Genes: YALI0F24475g

114. usage_prot_Q6C0K3
   => prot_Q6C0K3  (cytoplasm)
   Genes: YALI0F23947g

115. usage_prot_Q6C0K5
   => prot_Q6C0K5  (cytoplasm)
   Genes: YALI0F23903g

116. usage_prot_Q6C0K8
   prot_pool => prot_Q6C0K8  (cytoplasm)
   Genes: YALI0F23837g

117. usage_prot_Q6C0L1
   => prot_Q6C0L1  (cytoplasm)
   Genes: YALI0F23749g

118. usage_prot_Q6C0L2
   prot_pool => prot_Q6C0L2  (cytoplasm)
   Genes: YALI0F23727g

119. usage_prot_Q6C0L8
   => prot_Q6C0L8  (cytoplasm)
   Genes: YALI0F23573g

120. usage_prot_Q6C0M3
   => prot_Q6C0M3  (cytoplasm)
   Genes: YALI0F23463g

121. usage_prot_Q6C0M4
   => prot_Q6C0M4  (cytoplasm)
   Genes: YALI0F23441g

122. usage_prot_Q6C0N2
   => prot_Q6C0N2  (cytoplasm)
   Genes: YALI0F23243g

123. usage_prot_Q6C0N3
   => prot_Q6C0N3  (cytoplasm)
   Genes: YALI0F23221g

124. usage_prot_Q6C0P5
   => prot_Q6C0P5  (cytoplasm)
   Genes: YALI0F22825g

125. usage_prot_Q6C0P7
   => prot_Q6C0P7  (cytoplasm)
   Genes: YALI0F22781g

126. usage_prot_Q6C0Q5
   => prot_Q6C0Q5  (cytoplasm)
   Genes: YALI0F22605g

127. usage_prot_Q6C0Q9
   => prot_Q6C0Q9  (cytoplasm)
   Genes: YALI0F22517g

128. usage_prot_Q6C0S5
   => prot_Q6C0S5  (cytoplasm)
   Genes: YALI0F22121g

129. usage_prot_Q6C0U0
   => prot_Q6C0U0  (cytoplasm)
   Genes: YALI0F21791g

130. usage_prot_Q6C0W3
   prot_pool => prot_Q6C0W3  (cytoplasm)
   Genes: YALI0F21219g

131. usage_prot_Q6C0W4
   => prot_Q6C0W4  (cytoplasm)
   Genes: YALI0F21197g

132. usage_prot_Q6C0W8
   prot_pool => prot_Q6C0W8  (cytoplasm)
   Genes: YALI0F21109g

133. usage_prot_Q6C0X8
   => prot_Q6C0X8  (cytoplasm)
   Genes: YALI0F20900g

134. usage_prot_Q6C0Y3
   => prot_Q6C0Y3  (cytoplasm)
   Genes: YALI0F20790g

135. usage_prot_Q6C0Y7
   => prot_Q6C0Y7  (cytoplasm)
   Genes: YALI0F20702g

136. usage_prot_Q6C0Z3
   => prot_Q6C0Z3  (cytoplasm)
   Genes: YALI0F20570g

137. usage_prot_Q6C0Z6
   => prot_Q6C0Z6  (cytoplasm)
   Genes: YALI0F20504g

138. usage_prot_Q6C104
   => prot_Q6C104  (cytoplasm)
   Genes: YALI0F20328g

139. usage_prot_Q6C105
   => prot_Q6C105  (cytoplasm)
   Genes: YALI0F20306g

140. usage_prot_Q6C107
   => prot_Q6C107  (cytoplasm)
   Genes: YALI0F20262g

141. usage_prot_Q6C109
   => prot_Q6C109  (cytoplasm)
   Genes: YALI0F20218g

142. usage_prot_Q6C122
   prot_pool => prot_Q6C122  (cytoplasm)
   Genes: YALI0F19866g

143. usage_prot_Q6C137
   prot_pool => prot_Q6C137  (cytoplasm)
   Genes: YALI0F19536g

144. usage_prot_Q6C138
   => prot_Q6C138  (cytoplasm)
   Genes: YALI0F19514g

145. 1-acyl-sn-gylcerol-3-phosphate acyltransferase
   acyl-CoA [endoplasmic reticulum membrane] + 1-acyl-sn-glycerol 3-phosphate [endoplasmic reticulum membrane] + 0.48651 prot_Q6C138 [cytoplasm] => CoA [endoplasmic reticulum membrane] + phosphatidate [endoplasmic reticulum membrane]
   Genes: YALI0F19514g

146. usage_prot_Q6C140
   => prot_Q6C140  (cytoplasm)
   Genes: YALI0F19470g

147. usage_prot_Q6C141
   => prot_Q6C141  (cytoplasm)
   Genes: YALI0F19448g

148. usage_prot_Q6C152
   prot_pool => prot_Q6C152  (cytoplasm)
   Genes: YALI0F19184g

149. usage_prot_Q6C158
   prot_pool => prot_Q6C158  (cytoplasm)
   Genes: YALI0F19052g

150. DAG kinase
   diglyceride [endoplasmic reticulum membrane] + CTP [endoplasmic reticulum membrane] + 0.248545 prot_Q6C158 [cytoplasm] => CDP [endoplasmic reticulum membrane] + H+_p+1 [endoplasmic reticulum membrane] + phosphatidate [endoplasmic reticulum membrane]
   Genes: YALI0F19052g

151. usage_prot_Q6C177
   => prot_Q6C177  (cytoplasm)
   Genes: YALI0F18590g

152. usage_prot_Q6C181
   => prot_Q6C181  (cytoplasm)
   Genes: YALI0F18502g

153. usage_prot_Q6C194
   => prot_Q6C194  (cytoplasm)
   Genes: YALI0F18216g

154. yUMP synthetase
   uracil + ribose-5-phosphate + 1.59524 prot_Q6C194 => pseudouridine 5'-phosphate + H2O  (cytoplasm)
   Genes: YALI0F18216g

155. yUMP synthetase (reversible)
   pseudouridine 5'-phosphate + H2O + 22.6893 prot_Q6C194 => uracil + ribose-5-phosphate  (cytoplasm)
   Genes: YALI0F18216g

156. yUMP synthetase
   uracil + ribose-5-phosphate + 0.57225 prot_Q6C7U6 => pseudouridine 5'-phosphate + H2O  (cytoplasm)
   Genes: YALI0D25234g

157. yUMP synthetase (reversible)
   pseudouridine 5'-phosphate + H2O + 1.3163 prot_Q6C7U6 => uracil + ribose-5-phosphate  (cytoplasm)
   Genes: YALI0D25234g

158. yUMP synthetase
   uracil + ribose-5-phosphate + 1.76906 prot_Q6CC39 => pseudouridine 5'-phosphate + H2O  (cytoplasm)
   Genes: YALI0C12749g

159. yUMP synthetase (reversible)
   pseudouridine 5'-phosphate + H2O + 3.58728 prot_Q6CC39 => uracil + ribose-5-phosphate  (cytoplasm)
   Genes: YALI0C12749g

160. pyrimidine-nucleoside phosphorylase (uracil) (reversible)
   uracil + alpha-D-ribose 1-phosphate + 0.826397 prot_standard => uridine + phosphate  (cytoplasm)

161. pyrimidine-nucleoside phosphorylase (uracil)
   uridine + phosphate + 0.826397 prot_standard => uracil + alpha-D-ribose 1-phosphate  (cytoplasm)

162. uridine hydrolase
   uridine + H2O + 0.498125 prot_Q6C307 => uracil + D-ribose  (cytoplasm)
   Genes: YALI0F03597g

163. usage_prot_Q6C1A0
   => prot_Q6C1A0  (cytoplasm)
   Genes: YALI0F18084g

164. usage_prot_Q6C1A3
   => prot_Q6C1A3  (cytoplasm)
   Genes: YALI0F17996g

165. usage_prot_Q6C1A9
   => prot_Q6C1A9  (cytoplasm)
   Genes: YALI0F17820g

166. usage_prot_Q6C1B7
   => prot_Q6C1B7  (cytoplasm)
   Genes: YALI0F17644g

167. usage_prot_Q6C1E0
   => prot_Q6C1E0  (cytoplasm)
   Genes: YALI0F17138g

168. usage_prot_Q6C1F0
   => prot_Q6C1F0  (cytoplasm)
   Genes: YALI0F16896g

169. usage_prot_Q6C1F3
   => prot_Q6C1F3  (cytoplasm)
   Genes: YALI0F16819g

170. usage_prot_Q6C1F6
   => prot_Q6C1F6  (cytoplasm)
   Genes: YALI0F16709g

171. usage_prot_Q6C1G6
   prot_pool => prot_Q6C1G6  (cytoplasm)
   Genes: YALI0F16423g

172. usage_prot_Q6C1H2
   => prot_Q6C1H2  (cytoplasm)
   Genes: YALI0F16291g

173. usage_prot_Q6C1H3
   prot_pool => prot_Q6C1H3  (cytoplasm)
   Genes: YALI0F16225g

174. usage_prot_Q6C1H5
   => prot_Q6C1H5  (cytoplasm)
   Genes: YALI0F16181g

175. usage_prot_Q6C1I4
   prot_pool => prot_Q6C1I4  (cytoplasm)
   Genes: YALI0F15983g

176. usage_prot_Q6C1K0
   => prot_Q6C1K0  (cytoplasm)
   Genes: YALI0F15631g

177. usage_prot_Q6C1K2
   => prot_Q6C1K2  (cytoplasm)
   Genes: YALI0F15587g

178. usage_prot_Q6C1K5
   => prot_Q6C1K5  (cytoplasm)
   Genes: YALI0F15433g

179. usage_prot_Q6C1K9
   => prot_Q6C1K9  (cytoplasm)
   Genes: YALI0F15345g

180. usage_prot_Q6C1N6
   => prot_Q6C1N6  (cytoplasm)
   Genes: YALI0F14729g

181. usage_prot_Q6C1Q9
   => prot_Q6C1Q9  (cytoplasm)
   Genes: YALI0F14223g

182. usage_prot_Q6C1R8
   prot_pool => prot_Q6C1R8  (cytoplasm)
   Genes: YALI0F14025g

183. usage_prot_Q6C1S0
   prot_pool => prot_Q6C1S0  (cytoplasm)
   Genes: YALI0F13981g

184. usage_prot_Q6C1S2
   prot_pool => prot_Q6C1S2  (cytoplasm)
   Genes: YALI0F13937g

185. usage_prot_Q6C1S6
   prot_pool => prot_Q6C1S6  (cytoplasm)
   Genes: YALI0F13739g

186. usage_prot_Q6C1T4
   => prot_Q6C1T4  (cytoplasm)
   Genes: YALI0F13541g

187. usage_prot_Q6C1T8
   => prot_Q6C1T8  (cytoplasm)
   Genes: YALI0F13453g

188. usage_prot_Q6C1V3
   prot_pool => prot_Q6C1V3  (cytoplasm)
   Genes: YALI0F13145g

189. usage_prot_Q6C1W2
   prot_pool => prot_Q6C1W2  (cytoplasm)
   Genes: YALI0F12925g

190. usage_prot_Q6C1X0
   => prot_Q6C1X0  (cytoplasm)
   Genes: YALI0F12749g

191. usage_prot_Q6C1X5
   => prot_Q6C1X5  (cytoplasm)
   Genes: YALI0F12639g

192. usage_prot_Q6C1Z1
   prot_pool => prot_Q6C1Z1  (cytoplasm)
   Genes: YALI0F12199g

193. usage_prot_Q6C1Z2
   prot_pool => prot_Q6C1Z2  (cytoplasm)
   Genes: YALI0F12177g

194. usage_prot_Q6C1Z6
   => prot_Q6C1Z6  (cytoplasm)
   Genes: YALI0F12089g

195. usage_prot_Q6C203
   => prot_Q6C203  (cytoplasm)
   Genes: YALI0F11935g

196. usage_prot_Q6C211
   => prot_Q6C211  (cytoplasm)
   Genes: YALI0F11759g

197. usage_prot_Q6C216
   prot_pool => prot_Q6C216  (cytoplasm)
   Genes: YALI0F11649g

198. usage_prot_Q6C219
   => prot_Q6C219  (cytoplasm)
   Genes: YALI0F11583g

199. usage_prot_Q6C231
   prot_pool => prot_Q6C231  (cytoplasm)
   Genes: YALI0F11297g

200. usage_prot_Q6C234
   => prot_Q6C234  (cytoplasm)
   Genes: YALI0F11231g

201. usage_prot_Q6C246
   prot_pool => prot_Q6C246  (cytoplasm)
   Genes: YALI0F10923g

202. usage_prot_Q6C282
   prot_pool => prot_Q6C282  (cytoplasm)
   Genes: YALI0F10010g

203. PC phospholipase A2, lipid particle
   H2O [lipid particle] + phosphatidylcholine [lipid particle] + 0.947732 prot_Q6C282 [cytoplasm] => H+_p+1 [lipid particle] + fatty acid [lipid particle] + 1-acylglycerophosphocholine [lipid particle]
   Genes: YALI0F10010g

204. PE phospholipase A2, lipid particle
   H2O [lipid particle] + phosphatidylethanolamine [lipid particle] + 13.0658 prot_Q6C282 [cytoplasm] => H+_p+1 [lipid particle] + fatty acid [lipid particle] + 1-acylglycerophosphoethanolamine [lipid particle]
   Genes: YALI0F10010g

205. lysoPE acyltransferase, lipid particle
   1-acylglycerophosphoethanolamine [lipid particle] + acyl-CoA [lipid particle] + 0.00166605 prot_Q6C8W4 [cytoplasm] => phosphatidylethanolamine [lipid particle] + CoA [lipid particle]
   Genes: YALI0D16379g

206. 1-acyl-sn-gylcerol-3-phosphate acyltransferase
   acyl-CoA [lipid particle] + 1-acyl-sn-glycerol 3-phosphate [lipid particle] + 0.00161707 prot_Q6C282 [cytoplasm] => phosphatidate [lipid particle] + CoA [lipid particle]
   Genes: YALI0F10010g

207. usage_prot_Q6C284
   => prot_Q6C284  (cytoplasm)
   Genes: YALI0F09966g

208. usage_prot_Q6C296
   => prot_Q6C296  (cytoplasm)
   Genes: YALI0F09625g

209. usage_prot_Q6C297
   => prot_Q6C297  (cytoplasm)
   Genes: YALI0F09603g

210. usage_prot_Q6C299
   => prot_Q6C299  (cytoplasm)
   Genes: YALI0F09559g

211. usage_prot_Q6C2A4
   => prot_Q6C2A4  (cytoplasm)
   Genes: YALI0F09449g

212. usage_prot_Q6C2A7
   => prot_Q6C2A7  (cytoplasm)
   Genes: YALI0F09405g

213. usage_prot_Q6C2B0
   => prot_Q6C2B0  (cytoplasm)
   Genes: YALI0F09339g

214. UMP kinase
   UMP [nucleus] + ATP [nucleus] + 0.0304595 prot_Q6C2B0 [cytoplasm] => UDP [nucleus] + ADP [nucleus]
   Genes: YALI0F09339g

215. UMP kinase (reversible)
   UDP [nucleus] + ADP [nucleus] + 3.7102 prot_Q6C2B0 [cytoplasm] => UMP [nucleus] + ATP [nucleus]
   Genes: YALI0F09339g

216. uridylate kinase (dUMP)
   dUMP [nucleus] + ATP [nucleus] + 1.13961 prot_Q6C2B0 [cytoplasm] => dUDP [nucleus] + ADP [nucleus]
   Genes: YALI0F09339g

217. uridylate kinase (dUMP) (reversible)
   dUDP [nucleus] + ADP [nucleus] + 3.98176 prot_Q6C2B0 [cytoplasm] => dUMP [nucleus] + ATP [nucleus]
   Genes: YALI0F09339g

218. usage_prot_Q6C2B3
   => prot_Q6C2B3  (cytoplasm)
   Genes: YALI0F09273g

219. usage_prot_Q6C2B4
   => prot_Q6C2B4  (cytoplasm)
   Genes: YALI0F09251g

220. usage_prot_Q6C2B5
   => prot_Q6C2B5  (cytoplasm)
   Genes: YALI0F09229g

221. usage_prot_Q6C2C1
   prot_pool => prot_Q6C2C1  (cytoplasm)
   Genes: YALI0F09097g

222. usage_prot_Q6C2D8
   => prot_Q6C2D8  (cytoplasm)
   Genes: YALI0F08723g

223. usage_prot_Q6C2D9
   => prot_Q6C2D9  (cytoplasm)
   Genes: YALI0F08701g

224. usage_prot_Q6C2E3
   => prot_Q6C2E3  (cytoplasm)
   Genes: YALI0F08613g

225. usage_prot_Q6C2F2
   => prot_Q6C2F2  (cytoplasm)
   Genes: YALI0F08415g

226. usage_prot_Q6C2F8
   => prot_Q6C2F8  (cytoplasm)
   Genes: YALI0F08283g

227. NAD diphosphatase
   NAD [peroxisome] + H2O [peroxisome] + 2.01417 prot_Q6C2F8 [cytoplasm] => 2 H+_p+1 [peroxisome] + AMP [peroxisome] + NMN [peroxisome]
   Genes: YALI0F08283g

228. usage_prot_Q6C2F9
   => prot_Q6C2F9  (cytoplasm)
   Genes: YALI0F08217g

229. usage_prot_Q6C2G0
   => prot_Q6C2G0  (cytoplasm)
   Genes: YALI0F08195g

230. usage_prot_Q6C2G3
   prot_pool => prot_Q6C2G3  (cytoplasm)
   Genes: YALI0F08129g

231. usage_prot_Q6C2G6
   prot_pool => prot_Q6C2G6  (cytoplasm)
   Genes: YALI0F08063g

232. usage_prot_Q6C2H6
   => prot_Q6C2H6  (cytoplasm)
   Genes: YALI0F07821g

233. usage_prot_Q6C2I1
   => prot_Q6C2I1  (cytoplasm)
   Genes: YALI0F07711g

234. usage_prot_Q6C2K7
   prot_pool => prot_Q6C2K7  (cytoplasm)
   Genes: YALI0F07062g

235. usage_prot_Q6C2K9
   prot_pool => prot_Q6C2K9  (cytoplasm)
   Genes: YALI0F07018g

236. usage_prot_Q6C2L0
   prot_pool => prot_Q6C2L0  (cytoplasm)
   Genes: YALI0F06974g

237. usage_prot_Q6C2L4
   prot_pool => prot_Q6C2L4  (cytoplasm)
   Genes: YALI0F06842g

238. usage_prot_Q6C2L5
   prot_pool => prot_Q6C2L5  (cytoplasm)
   Genes: YALI0F06820g

239. usage_prot_Q6C2L7
   => prot_Q6C2L7  (cytoplasm)
   Genes: YALI0F06776g

240. usage_prot_Q6C2M0
   prot_pool => prot_Q6C2M0  (cytoplasm)
   Genes: YALI0F06710g

241. usage_prot_Q6C2M6
   prot_pool => prot_Q6C2M6  (cytoplasm)
   Genes: YALI0F06578g

242. usage_prot_Q6C2N1
   => prot_Q6C2N1  (cytoplasm)
   Genes: YALI0F06468g

243. usage_prot_Q6C2N3
   prot_pool => prot_Q6C2N3  (cytoplasm)
   Genes: YALI0F06424g

244. usage_prot_Q6C2Q4
   prot_pool => prot_Q6C2Q4  (cytoplasm)
   Genes: YALI0F05984g

245. usage_prot_Q6C2Q5
   => prot_Q6C2Q5  (cytoplasm)
   Genes: YALI0F05962g

246. usage_prot_Q6C2Q9
   => prot_Q6C2Q9  (cytoplasm)
   Genes: YALI0F05874g

247. usage_prot_Q6C2S1
   => prot_Q6C2S1  (cytoplasm)
   Genes: YALI0F05632g

248. usage_prot_Q6C2S2
   => prot_Q6C2S2  (cytoplasm)
   Genes: YALI0F05610g

249. usage_prot_Q6C2S7
   prot_pool => prot_Q6C2S7  (cytoplasm)
   Genes: YALI0F05500g

250. usage_prot_Q6C2T9
   => prot_Q6C2T9  (cytoplasm)
   Genes: YALI0F05214g

251. usage_prot_Q6C2U0
   => prot_Q6C2U0  (cytoplasm)
   Genes: YALI0F05192g

252. usage_prot_Q6C2U7
   => prot_Q6C2U7  (cytoplasm)
   Genes: YALI0F05038g

253. usage_prot_Q6C2V6
   prot_pool => prot_Q6C2V6  (cytoplasm)
   Genes: YALI0F04774g

254. usage_prot_Q6C2W9
   => prot_Q6C2W9  (cytoplasm)
   Genes: YALI0F04444g

255. usage_prot_Q6C2X2
   => prot_Q6C2X2  (cytoplasm)
   Genes: YALI0F04378g

256. usage_prot_Q6C2Y0
   => prot_Q6C2Y0  (cytoplasm)
   Genes: YALI0F04169g

257. usage_prot_Q6C2Y3
   prot_pool => prot_Q6C2Y3  (cytoplasm)
   Genes: YALI0F04103g

258. usage_prot_Q6C2Y4
   => prot_Q6C2Y4  (cytoplasm)
   Genes: YALI0F04095g

259. usage_prot_Q6C2Y8
   => prot_Q6C2Y8  (cytoplasm)
   Genes: YALI0F04015g

260. usage_prot_Q6C2Z8
   => prot_Q6C2Z8  (cytoplasm)
   Genes: YALI0F03795g

261. usage_prot_Q6C300
   prot_pool => prot_Q6C300  (cytoplasm)
   Genes: YALI0F03751g

262. usage_prot_Q6C307
   prot_pool => prot_Q6C307  (cytoplasm)
   Genes: YALI0F03597g

263. usage_prot_Q6C309
   => prot_Q6C309  (cytoplasm)
   Genes: YALI0F03567g

264. usage_prot_Q6C325
   prot_pool => prot_Q6C325  (cytoplasm)
   Genes: YALI0F03201g

265. usage_prot_Q6C326
   => prot_Q6C326  (cytoplasm)
   Genes: YALI0F03179g

266. usage_prot_Q6C335
   prot_pool => prot_Q6C335  (cytoplasm)
   Genes: YALI0F02959g

267. usage_prot_Q6C336
   => prot_Q6C336  (cytoplasm)
   Genes: YALI0F02937g

268. usage_prot_Q6C338
   => prot_Q6C338  (cytoplasm)
   Genes: YALI0F02893g

269. usage_prot_Q6C340
   => prot_Q6C340  (cytoplasm)
   Genes: YALI0F02849g

270. usage_prot_Q6C350
   => prot_Q6C350  (cytoplasm)
   Genes: YALI0F02629g

271. usage_prot_Q6C354
   => prot_Q6C354  (cytoplasm)
   Genes: YALI0F02497g

272. usage_prot_Q6C363
   => prot_Q6C363  (cytoplasm)
   Genes: YALI0F02299g

273. usage_prot_Q6C387
   prot_pool => prot_Q6C387  (cytoplasm)
   Genes: YALI0F01771g

274. usage_prot_Q6C391
   => prot_Q6C391  (cytoplasm)
   Genes: YALI0F01672g

275. usage_prot_Q6C399
   => prot_Q6C399  (cytoplasm)
   Genes: YALI0F01496g

276. usage_prot_Q6C3A6
   prot_pool => prot_Q6C3A6  (cytoplasm)
   Genes: YALI0F01254g

277. usage_prot_Q6C3A8
   => prot_Q6C3A8  (cytoplasm)
   Genes: YALI0F01210g

278. usage_prot_Q6C3B4
   prot_pool => prot_Q6C3B4  (cytoplasm)
   Genes: YALI0F01078g

279. usage_prot_Q6C3E0
   => prot_Q6C3E0  (cytoplasm)
   Genes: YALI0F00506g

280. usage_prot_Q6C3E1
   => prot_Q6C3E1  (cytoplasm)
   Genes: YALI0F00484g

281. usage_prot_Q6C3E2
   => prot_Q6C3E2  (cytoplasm)
   Genes: YALI0F00462g

282. usage_prot_Q6C3E5
   => prot_Q6C3E5  (cytoplasm)
   Genes: YALI0F00396g

283. usage_prot_Q6C3G2
   => prot_Q6C3G2  (cytoplasm)
   Genes: YALI0E35156g

284. usage_prot_Q6C3H5
   => prot_Q6C3H5  (cytoplasm)
   Genes: YALI0E34793g

285. usage_prot_Q6C3H7
   => prot_Q6C3H7  (cytoplasm)
   Genes: YALI0E34749g

286. usage_prot_Q6C3I0
   => prot_Q6C3I0  (cytoplasm)
   Genes: YALI0E34672g

287. usage_prot_Q6C3J7
   => prot_Q6C3J7  (cytoplasm)
   Genes: YALI0E34265g

288. usage_prot_Q6C3K1
   => prot_Q6C3K1  (cytoplasm)
   Genes: YALI0E34155g

289. usage_prot_Q6C3K2
   => prot_Q6C3K2  (cytoplasm)
   Genes: YALI0E34133g

290. usage_prot_Q6C3K7
   => prot_Q6C3K7  (cytoplasm)
   Genes: YALI0E34037g

291. usage_prot_Q6C3L0
   => prot_Q6C3L0  (cytoplasm)
   Genes: YALI0E33957g

292. usage_prot_Q6C3L7
   prot_pool => prot_Q6C3L7  (cytoplasm)
   Genes: YALI0E33774g

293. usage_prot_Q6C3M8
   => prot_Q6C3M8  (cytoplasm)
   Genes: YALI0E33517g

294. usage_prot_Q6C3M9
   => prot_Q6C3M9  (cytoplasm)
   Genes: YALI0E33495g

295. usage_prot_Q6C3P7
   => prot_Q6C3P7  (cytoplasm)
   Genes: YALI0E33143g

296. usage_prot_Q6C3P9
   prot_pool => prot_Q6C3P9  (cytoplasm)
   Genes: YALI0E33099g

297. usage_prot_Q6C3Q2
   => prot_Q6C3Q2  (cytoplasm)
   Genes: YALI0E33033g

298. usage_prot_Q6C3R1
   => prot_Q6C3R1  (cytoplasm)
   Genes: YALI0E32791g

299. usage_prot_Q6C3R2
   prot_pool => prot_Q6C3R2  (cytoplasm)
   Genes: YALI0E32769g

300. usage_prot_Q6C3S3
   => prot_Q6C3S3  (cytoplasm)
   Genes: YALI0E32527g

301. usage_prot_Q6C3T1
   => prot_Q6C3T1  (cytoplasm)
   Genes: YALI0E32351g

302. usage_prot_Q6C3U4
   prot_pool => prot_Q6C3U4  (cytoplasm)
   Genes: YALI0E32065g

303. usage_prot_Q6C3U6
   prot_pool => prot_Q6C3U6  (cytoplasm)
   Genes: YALI0E32035g

304. usage_prot_Q6C3X3
   => prot_Q6C3X3  (cytoplasm)
   Genes: YALI0E31515g

305. usage_prot_Q6C3X5
   prot_pool => prot_Q6C3X5  (cytoplasm)
   Genes: YALI0E31471g

306. usage_prot_Q6C3Z3
   => prot_Q6C3Z3  (cytoplasm)
   Genes: YALI0E31086g

307. usage_prot_Q6C3Z4
   => prot_Q6C3Z4  (cytoplasm)
   Genes: YALI0E31064g

308. usage_prot_Q6C3Z7
   => prot_Q6C3Z7  (cytoplasm)
   Genes: YALI0E31009g

309. usage_prot_Q6C3Z9
   => prot_Q6C3Z9  (cytoplasm)
   Genes: YALI0E30965g

310. succinyl-CoA:acetate CoA transferase
   succinyl-CoA [mitochondrion] + acetate [mitochondrion] + 7.06877 prot_Q6C3Z9 [cytoplasm] => acetyl-CoA [mitochondrion] + succinate [mitochondrion]
   Genes: YALI0E30965g

311. succinyl-CoA:acetate CoA transferase (reversible)
   acetyl-CoA [mitochondrion] + succinate [mitochondrion] + 2.22111 prot_Q6C3Z9 [cytoplasm] => succinyl-CoA [mitochondrion] + acetate [mitochondrion]
   Genes: YALI0E30965g

312. usage_prot_Q6C416
   => prot_Q6C416  (cytoplasm)
   Genes: YALI0E30591g

313. usage_prot_Q6C421
   => prot_Q6C421  (cytoplasm)
   Genes: YALI0E30481g

314. usage_prot_Q6C433
   => prot_Q6C433  (cytoplasm)
   Genes: YALI0E30129g

315. usage_prot_Q6C438
   => prot_Q6C438  (cytoplasm)
   Genes: YALI0E29975g

316. usage_prot_Q6C450
   prot_pool => prot_Q6C450  (cytoplasm)
   Genes: YALI0E29667g

317. usage_prot_Q6C454
   => prot_Q6C454  (cytoplasm)
   Genes: YALI0E29579g

318. usage_prot_Q6C473
   prot_pool => prot_Q6C473  (cytoplasm)
   Genes: YALI0E29161g

319. usage_prot_Q6C474
   => prot_Q6C474  (cytoplasm)
   Genes: YALI0E29139g

320. usage_prot_Q6C482
   => prot_Q6C482  (cytoplasm)
   Genes: YALI0E28963g

321. usage_prot_Q6C490
   => prot_Q6C490  (cytoplasm)
   Genes: YALI0E28787g

322. usage_prot_Q6C4A4
   => prot_Q6C4A4  (cytoplasm)
   Genes: YALI0E28468g

323. usage_prot_Q6C4B5
   => prot_Q6C4B5  (cytoplasm)
   Genes: YALI0E28237g

324. usage_prot_Q6C4B9
   => prot_Q6C4B9  (cytoplasm)
   Genes: YALI0E28153g

325. usage_prot_Q6C4C6
   prot_pool => prot_Q6C4C6  (cytoplasm)
   Genes: YALI0E27874g

326. usage_prot_Q6C4E9
   => prot_Q6C4E9  (cytoplasm)
   Genes: YALI0E27346g

327. usage_prot_Q6C4F1
   prot_pool => prot_Q6C4F1  (cytoplasm)
   Genes: YALI0E27291g